Cardiolipin Biosynthesis CL(a-13:0/i-13:0/20:0/a-21:0) (SMP0433493)

Organism: Mus musculus
Category: Metabolite Pathway / Metabolic

Summary
Cardiolipin (CL) is an important component of the inner mitochondrial membrane where it constitutes about 20% of the total lipid composition. It is essential for the optimal function of numerous enzymes that are involved in mitochondrial energy metabolism (Wikipedia). Cardiolipin biosynthesis occurs mainly in the mitochondria, but there also exists an alternative synthesis route for CDP-diacylglycerol that takes place in the endoplasmic reticulum. This second route may supplement this pathway. All membrane-localized enzymes are coloured dark green in the image. First, dihydroxyacetone phosphate (or glycerone phosphate) from glycolysis is used by the cytosolic enzyme glycerol-3-phosphate dehydrogenase [NAD(+)] to synthesize sn-glycerol 3-phosphate. Second, the mitochondrial outer membrane enzyme glycerol-3-phosphate acyltransferase esterifies an acyl-group to the sn-1 position of sn-glycerol 3-phosphate to form 1-acyl-sn-glycerol 3-phosphate (lysophosphatidic acid or LPA). Third, the enzyme 1-acyl-sn-glycerol-3-phosphate acyltransferase converts LPA into phosphatidic acid (PA or 1,2-diacyl-sn-glycerol 3-phosphate) by esterifying an acyl-group to the sn-2 position of the glycerol backbone. PA is then transferred to the inner mitochondrial membrane to continue cardiolipin synthesis. Fourth, magnesium-dependent phosphatidate cytidylyltransferase catalyzes the conversion of PA into CDP-diacylglycerol. Fifth, CDP-diacylglycerol--glycerol-3-phosphate 3-phosphatidyltransferase synthesizes phosphatidylglycerophosphate (PGP). Sixth, phosphatidylglycerophosphatase and protein-tyrosine phosphatase dephosphorylates PGP to form phosphatidylglycerol (PG). Last, cardiolipin synthase catalyzes the synthesis of cardiolipin by transferring a phosphatidyl group from a second CDP-diacylglycerol to PG. It requires a divalent metal cation cofactor.

Reactions among these elements
1. Dihydroxyacetone phosphate + NADH => Glycerol 3-phosphate + NAD; enzyme: Glycerol-3-phosphate dehydrogenase [NAD(+)], cytoplasmic (Gpd1)
2. Anteisotridecanoyl-CoA + Glycerol 3-phosphate => Coenzyme A + LysoPA(a-13:0/0:0); enzyme: Glycerol-3-phosphate acyltransferase
3. LysoPA(a-13:0/0:0) + Isotridecanoyl-CoA => PA(a-13:0/i-13:0) + Coenzyme A; enzyme: 1-Acyl-sn-glycerol-3-phosphate acyltransferase epsilon
4. Cytidine triphosphate + PA(a-13:0/i-13:0) => Pyrophosphate + CDP-DG(a-13:0/i-13:0); enzyme: Phosphatidate cytidylyltransferase 2
5. CDP-DG(a-13:0/i-13:0) + Glycerol 3-phosphate => PGP(a-13:0/i-13:0) + Cytidine monophosphate; enzyme: CDP-diacylglycerol--glycerol-3-phosphate 3-phosphatidyltransferase, mitochondrial

Proteins
Glycerol-3-phosphate dehydrogenase [NAD(+)], cytoplasmic (Gpd1, P13707); Glycerol-3-phosphate dehydrogenase [NAD(+)], cytoplasmic (Gpd1, Q5DTS5); 1-Acyl-sn-glycerol-3-phosphate acyltransferase epsilon (Agpat5, Q9D1E8); 1-acyl-sn-glycerol-3-phosphate acyltransferase epsilon (Agpat5, Q8CGN6); Phosphatidate cytidylyltransferase 2 (Cds2, Q99L43); Phosphatidate cytidylyltransferase 2 (Cds2, Q6NSU1); CDP-diacylglycerol--glycerol-3-phosphate 3-phosphatidyltransferase, mitochondrial (Pgs1, Q8BHF7); CDP-diacylglycerol--glycerol-3-phosphate 3-phosphatidyltransferase, mitochondrial (Pgs1, Q8R4R7); Phosphatidylglycerophosphatase and protein-tyrosine phosphatase 1 (Ptpmt1, Q66GT5); Phosphatidylglycerophosphatase and protein-tyrosine phosphatase 1 (Ptpmt1, Q9D622); Glycerol-3-phosphate acyltransferase; Cardiolipin synthase

Genes in the diagram
Gpam, Crls1

Metabolites
Anteisotridecanoyl-CoA; CDP-DG(a-13:0/i-13:0); Coenzyme A; Cytidine monophosphate; Cytidine triphosphate; Dihydroxyacetone phosphate; Glycerol 3-phosphate; Hydrogen Ion; Isotridecanoyl-CoA; LysoPA(a-13:0/0:0); NAD; NADH; PA(a-13:0/i-13:0); PG(16:0/16:0); PGP(a-13:0/i-13:0); Phosphate; Pyrophosphate; Water

References
PMID 3027100, PMID 3755721, PMID 3015943, PMID 1721057, PMID 16682971, PMID 16141072